One subsystem of 451.12 (emmamglass/PATHGENN), a genome-scale metabolic model of Legionella micdadei: 7 reactions and 11 genes.
The model file names no subsystems; reactions are grouped by the subsystem or pathway that their identifiers have in BiGG, VMH, KEGG or MetaCyc, so a group may be only a fragment of its pathway.
Identifiers like tmc:LMI_2114 are KEGG genes, often of other species, which seem to stand in for this genome's matching genes.

1. Biotin:CoA ligase (AMP-forming), EC 6.2.1.11, 6.3.4.10, 6.3.4.11
   BIOT + ATP => Biotinyl-5-AMP + PPi  (cytosol)
   Genes: tmc:LMI_2114

2. Biotinyl-5'-AMP:apo-[carboxylase] ligase (AMP-forming), EC 6.3.4.10, 6.3.4.11, 6.3.4.15
   Apo-[carboxylase] + Biotinyl-5-AMP <=> AMP + 2 H+ + Holo-[carboxylase]  (cytosol)
   Genes: tmc:LMI_2114

3. 6-Carboxyhexanoyl-Coa:L-Alanine C-Carboxyhexanoyltransferase (Decarboxylating), EC 2.3.1.47
   Pimeloyl-CoA + L-Alanine + H+ <=> 8-Amino-7-oxononanoate + CoA + CO2  (cytosol)
   Genes: tmc:LMI_1596 or pjd:Pjdr2_1464

4. 7,8-diaminonanoate transaminase, EC 2.6.1.62
   S-Adenosyl-L-methionine + 8-Amino-7-oxononanoate <=> S-Adenosyl-4-methylthio-2-oxobutanoate + 7-8-Diaminononanoate  (cytosol)
   Genes: tmc:LMI_1594

5. 7,8-Diaminononanoate:carbon-dioxide cyclo-ligase, EC 6.3.3.3
   7-8-Diaminononanoate + ATP + CO2 => Dethiobiotin + ADP + Phosphate + 3 H+  (cytosol)
   Genes: tmc:LMI_1598 or sgl:SG1466

6. S-Adenosyl-L-Methionine:Malonyl-Coa O-Methyltransferase, EC 2.1.1.197
   S-Adenosyl-L-methionine + Malonyl-CoA <=> Malonyl-CoA methyl ester + S-Adenosyl-homocysteine  (cytosol)
   Genes: bmar:HF888_12700 or tmc:LMI_2485

7. Pimelyl-[Acyl-Carrier Protein] Methyl Ester Hydrolase, EC 3.1.1.85
   O-[S-(6-methoxycarbonylhexanoyl)pantetheine-4'-phosphoryl]-L-serine(1-) residue + H2O <=> 7-Hydroxy-7-oxoheptanoyl-[acyl-carrier protein] + Methanol  (cytosol)
   Genes: tmc:LMI_1597 or nmu:Nmul_A1131 or gme:Gmet_0843

Genes: tmc:LMI_2114, tmc:LMI_1596, pjd:Pjdr2_1464, tmc:LMI_1598, sgl:SG1466, bmar:HF888_12700, tmc:LMI_2485, tmc:LMI_1594, tmc:LMI_1597, nmu:Nmul_A1131, gme:Gmet_0843

Subsystem: Biotin metabolism